NAD phosphorylation and transhydrogenation in an organism or community that the file does not name
Subsystem of filtered-Reactions.tbl (DriesClose/Validation-PaRMMoSaHN), a genome-scale metabolic model of an organism or community that the file does not name. It holds 6 reactions and 1 gene.

1. ATP:NAD+ 2'-phosphotransferase (rxn00077_c0), EC 2.7.1.23
   ATP + NAD → H+ + ADP + NADP  (cytosol)
   Genes: EABAIN_02040
   KEGG R00104; MetaNetX MNXR101882

2. NAD kinase (GTP) (rxn10056_c0), EC 2.7.1.23
   NAD + GTP → H+ + NADP + GDP  (cytosol)
   Genes: EABAIN_02040

3. NAD kinase (dATP) (rxn10057_c0), EC 2.7.1.23
   NAD + dATP → H+ + NADP + dADP  (cytosol)
   Genes: EABAIN_02040

4. NAD kinase (dGTP) (rxn10058_c0), EC 2.7.1.23
   NAD + dGTP → H+ + NADP + dGDP  (cytosol)
   Genes: EABAIN_02040

5. NAD kinase (dCTP) (rxn10059_c0), EC 2.7.1.23
   NAD + dCTP → H+ + NADP + dCDP  (cytosol)
   Genes: EABAIN_02040

6. NAD kinase (dTTP) (rxn10060_c0), EC 2.7.1.23
   NAD + TTP → H+ + NADP + dTDP  (cytosol)
   Genes: EABAIN_02040